Vitamin B6 metabolism in Komagataeibacter xylinus E25
Subsystem of KBase model GCF_000550765.1, a genome-scale metabolic model of Komagataeibacter xylinus E25. It holds 8 reactions and 6 genes.
The model file names no subsystems; reactions are grouped by the subsystem or pathway that their identifiers have in BiGG, VMH, KEGG or MetaCyc, so a group may be only a fragment of its pathway.

reaction | equation | compartment | EC | gene rule | PMID
pyridoxine 5'-phosphate synthase | 1-deoxy-D-xylulose5-phosphate + 3-Amino-2-oxopropyl phosphate -> 2 H2O + Phosphate + H+ + Pyridoxine phosphate | cytosol | 2.6.99.2 | H845_RS14985 | -
Pyridoxine 5-phosphate:oxygen oxidoreductase (deaminating) | O2 + Pyridoxine phosphate -> Pyridoxal phosphate + H2O2 | cytosol | 1.4.3.5 | H845_RS08380 | -
D-erythrose 4-phosphate:NAD+ oxidoreductase | H2O + NAD + D-Erythrose4-phosphate -> NADH + 2 H+ + 4-Phosphoerythronate | cytosol | 1.2.1.72 | H845_RS01950 | -
Pyridoxamine-5'-phosphate:oxygen oxidoreductase (deaminating) | H2O + O2 + Pyridoxamine phosphate -> NH3 + Pyridoxal phosphate + H2O2 | cytosol | 1.4.3.5 | H845_RS08380 | -
NAD-dependent threonine 4-phosphate dehydrogenase | NAD + 4-(Phosphonooxy)-threonine <-> NADH + H+ + 2-Amino-3-oxo-4-phosphonooxybutyrate | cytosol | 1.1.1.262 | H845_RS14980 | -
O-Phospho-4-hydroxy-L-threonine phospho-lyase (adding water) | H2O + 4-(Phosphonooxy)-threonine -> Phosphate + 4-Hydroxy-L-threonine | cytosol | 4.2.3.1 | H845_RS02790 | -
O-Phospho-4-hydroxy-L-threonine:2-oxoglutarate aminotransferase | 2-Oxoglutarate + 4-(Phosphonooxy)-threonine <-> L-Glutamate + 2-Oxo-3-hydroxy-4-phosphobutanoate | cytosol | 2.6.1.52 | H845_RS02140 | -
Pyridoxal 5-phosphate synthase | L-Glutamine + Glyceraldehyde3-phosphate + D-Ribulose5-phosphate -> 3 H2O + Phosphate + Pyridoxal phosphate + L-Glutamate + H+ | cytosol | - | - | -